Cardiolipin Biosynthesis CL(i-12:0/i-13:0/i-21:0/i-19:0) (SMP0051669, PW052577)

Organism: Homo sapiens
Category: Disease

Reactions
1. NADH + Dihydroxyacetone phosphate + Hydrogen Ion => NAD + Glycerol 3-phosphate; catalyst: Glycerol-3-phosphate dehydrogenase [NAD(+)], cytoplasmic (GPD1)
2. Isododecanoyl-CoA + Glycerol 3-phosphate => Coenzyme A + LPA(i-12:0/0:0); catalyst: Glycerol-3-phosphate acyltransferase 1, mitochondrial (GPAM)
3. LPA(i-12:0/0:0) + Isotridecanoyl-CoA => PA(i-12:0/i-13:0) + Coenzyme A; catalyst: 1-acyl-sn-glycerol-3-phosphate acyltransferase epsilon (AGPAT5)
4. PA(i-12:0/i-13:0) + Cytidine triphosphate => Pyrophosphate + CDP-DG(i-12:0/i-13:0); catalyst: Phosphatidate cytidylyltransferase 2 (CDS2); EC 2.7.7.41
5. CDP-DG(i-12:0/i-13:0) + Glycerol 3-phosphate => Cytidine monophosphate + PGP(i-12:0/i-13:0); catalyst: CDP-diacylglycerol--glycerol-3-phosphate 3-phosphatidyltransferase, mitochondrial (PGS1); EC 2.7.8.5
6. Water + PGP(i-12:0/i-13:0) => PG(i-12:0/i-13:0) + Phosphate; catalyst: Phosphatidylglycerophosphatase and protein-tyrosine phosphatase 1 (PTPMT1)
7. PG(i-12:0/i-13:0) + CDP-DG(i-21:0/i-19:0) => Cytidine monophosphate + CL(i-12:0/i-13:0/i-21:0/i-19:0); catalyst: Cardiolipin synthase (CRLS1)

Linked pathways
Glycolysis via Dihydroxyacetone phosphate

Proteins
Phosphatidate cytidylyltransferase 2 (CDS2, O95674); Cardiolipin synthase (CRLS1, Q9UJA2); CDP-diacylglycerol--glycerol-3-phosphate 3-phosphatidyltransferase, mitochondrial (PGS1, Q32NB8); Glycerol-3-phosphate acyltransferase 1, mitochondrial (GPAM, Q9HCL2); Glycerol-3-phosphate dehydrogenase [NAD(+)], cytoplasmic (GPD1, P21695); Phosphatidylglycerophosphatase and protein-tyrosine phosphatase 1 (PTPMT1, Q8WUK0); 1-acyl-sn-glycerol-3-phosphate acyltransferase epsilon (AGPAT5, Q9NUQ2)

Metabolites
CDP-DG(i-12:0/i-13:0); CDP-DG(i-21:0/i-19:0); CL(i-12:0/i-13:0/i-21:0/i-19:0); Coenzyme A; Cytidine monophosphate; Cytidine triphosphate; Dihydroxyacetone phosphate; Glycerol 3-phosphate; Hydrogen Ion; Isododecanoyl-CoA; Isotridecanoyl-CoA; LPA(i-12:0/0:0); NAD; NADH; PA(i-12:0/i-13:0); PG(i-12:0/i-13:0); PGP(i-12:0/i-13:0); Phosphate; Pyrophosphate; Water

Description
Cardiolipin (CL) is an important component of the inner mitochondrial membrane where it constitutes about 20% of the total lipid composition. It is essential for the optimal function of numerous enzymes that are involved in mitochondrial energy metabolism. (Wikipedia) Cardiolipin biosynthesis occurs mainly in the mitochondria, but there also exists an alternative synthesis route for CDP-diacylglycerol that takes place in the endoplasmic reticulum. This second route may supplement this pathway. All membrane-localized enzymes are coloured dark green in the image. First, dihydroxyacetone phosphate (or glycerone phosphate) from glycolysis is used by the cytosolic enzyme glycerol-3-phosphate dehydrogenase [NAD(+)] to synthesize sn-glycerol 3-phosphate. Second, the mitochondrial outer membrane enzyme glycerol-3-phosphate acyltransferase esterifies an acyl-group to the sn-1 position of sn-glycerol 3-phosphate to form 1-acyl-sn-glycerol 3-phosphate (lysophosphatidic acid or LPA). Third, the enzyme 1-acyl-sn-glycerol-3-phosphate acyltransferase converts LPA into phosphatidic acid (PA or 1,2-diacyl-sn-glycerol 3-phosphate) by esterifying an acyl-group to the sn-2 position of the glycerol backbone. PA is then transferred to the inner mitochondrial membrane to continue cardiolipin synthesis. Fourth, magnesium-dependent phosphatidate cytidylyltransferase catalyzes the conversion of PA into CDP-diacylglycerol. Fifth, CDP-diacylglycerol--glycerol-3-phosphate 3-phosphatidyltransferase synthesizes phosphatidylglycerophosphate (PGP). Sixth, phosphatidylglycerophosphatase and protein-tyrosine phosphatase dephosphorylates PGP to form phosphatidylglycerol (PG). Last, cardiolipin synthase catalyzes the synthesis of cardiolipin by transferring a phosphatidyl group from a second CDP-diacylglycerol to PG. It requires a divalent metal cation cofactor. Newly synthesized cardiolipins undergo remodeling, a process carried out by the enzyme tafazzin. A mutated tafazzin gene disrupts this post-synthetic remodeling and causes Barth syndrome (BTHS), an X-linked human disease (PMID: 16973164). BTHS patients seem to lack acyl specificity and consequently, many potential cardiolipin species can exist (PMID: 16226238).

References
PMID 16678169, PMID 21173190, PMID 22409430, PMID 18238778, PMID 16460752, PMID 24549054, PMID 7772607, PMID 14702039, PMID 17974005